Slophii42_110 (maureencarey/paradigm): Purine metabolism
Organism: an organism or community that the file does not name
7 reactions and 5 genes.
The model file names no subsystems; reactions are grouped by the subsystem or pathway that their identifiers have in BiGG, VMH, KEGG or MetaCyc, so a group may be only a fragment of its pathway.

1. Nucleoside diphosphate kinase  ATPIDP, EC 2.7.4.6
   ATP + IDP → ADP + ITP  (cytoplasm)
   Genes: SLOPH_1405-t26_1-p1
   Rhea 30348, 30349; KEGG R00722; MetaNetX MNXR101941

2. Guanylate cyclase, EC 4.6.1.1, 4.6.1.2
   GTP → 3',5'-Cyclic GMP + H+ + Diphosphate  (cytoplasm)
   Genes: SLOPH_1777 or SLOPH_2165 or SLOPH_2571
   Rhea 13668, 13667; KEGG R00434; MetaNetX MNXR100463

3. DGTP:pyruvate 2-O-phosphotransferase, cytosol, EC 2.7.1.40
   DGDP + H+ + Phosphoenolpyruvate → DGTP + Pyruvate  (cytoplasm)
   Genes: SLOPH_1533
   Rhea 30791, 30792; KEGG R01858; MetaNetX MNXR95613

4. ATP:dGDP phosphotransferase, mitochondria, EC 2.7.4.6
   ATP + DGDP + H+ → ADP + DGTP  (cytoplasm)
   Genes: SLOPH_1405-t26_1-p1
   Rhea 27691, 27692; KEGG R01857; MetaNetX MNXR96118

5. ATP:GDP phosphotransferase, mitochondria, EC 2.7.4.6
   ATP + GDP + H+ → ADP + GTP  (cytoplasm)
   Genes: SLOPH_1405-t26_1-p1
   Rhea 27688, 27687; KEGG R00330; MetaNetX MNXR96119

6. Guanine deaminase, EC 3.5.4.3
   Guanine + H2O + 2 H+ → Ammonium + Xanthine  (cytoplasm)
   Rhea 14666, 14667; KEGG R01676; MetaNetX MNXR100464

7. (S)(+)-allantoin amidohydrolase, EC 3.5.2.5
   Allantoin + H2O + H+ → Allantoate  (cytoplasm)
   Rhea 30822, 30820; MetaNetX MNXR95769